Streptomycin biosynthesis in Bifidobacterium ruminantium
Subsystem of 78346.15 (emmamglass/ProbioticsAndWomensHealth), a genome-scale metabolic model of Bifidobacterium ruminantium. It holds 5 reactions and 8 genes.
The model file names no subsystems; reactions are grouped by the subsystem or pathway that their identifiers have in BiGG, VMH, KEGG or MetaCyc, so a group may be only a fragment of its pathway.
The model names genes by KEGG entries, such as abas:ACPOL_4896. These are probably homologs, not this organism's own genes.

- D-Glucose + ATP <=> D-glucose-6-phosphate + ADP + H+ in the cytosol. Hexokinase (EC 2.7.1.1, 2.7.1.2), encoded by abas:ACPOL_4896 or lga:LGAS_0197 or gph:GEMMAAP_11250 or vne:CFK40_14525.
- 6-O-phosphonato-alpha-D-glucopyranose => Inositol 3-phosphate in the cytosol. 1D-myo-inositol-3-phosphate lyase (isomerizing) (EC 5.5.1.4), encoded by bado:BBMN23_0180.
- H2O + Inositol 3-phosphate => Phosphate + L-Inositol in the cytosol. Myo-Inositol-1(Or 4)-Monophosphatase (EC 3.1.3.25), encoded by bad:BAD_0548.
- Glucose-1-phosphate + TTP <=> PPi + dTDPglucose in the cytosol. Dttp:Alpha-D-Glucose-1-Phosphate Thymidylyltransferase (EC 2.7.7.24), encoded by bks:BBKW_1606.
- dTDPglucose => dTDP-4-oxo-6-deoxy-D-glucose + H2O in the cytosol. Dtdp-Glucose 4,6-Dehydratase (EC 4.2.1.46), encoded by badl:BADO_1528.

Genes: abas:ACPOL_4896, lga:LGAS_0197, gph:GEMMAAP_11250, vne:CFK40_14525, bado:BBMN23_0180, bad:BAD_0548, badl:BADO_1528, bks:BBKW_1606